Ascorbate and aldarate metabolism - Bacillus pumilus SH-B9
KEGG pathway bpus00053
Organism: Bacillus pumilus SH-B9 (Prokaryotes > Bacteria > Bacilli > Bacillus)
Projected from a reference pathway through KEGG orthologs, so not all of it need apply to this organism.
Class: Metabolism > Carbohydrate metabolism

Reactions:
  UDP-glucose => UDP-glucuronate. UDP-glucose + H2O + 2 NAD+ <=> UDP-glucuronate + 2 NADH + 2 H+ (R00286, EC 1.1.1.22). Catalysed by UDPglucose 6-dehydrogenase: UP12_16950, UP12_16650.
  Ascorbate => L-Ascorbate 6-phosphate. Protein N(pi)-phospho-L-histidine + Ascorbate <=> Protein histidine + L-Ascorbate 6-phosphate (R07671, EC 2.7.1.194). Catalysed by ascorbate PTS system EIIB component: UP12_09030; ascorbate PTS system EIIC component: UP12_09025.
  L-Ribulose 5-phosphate <=> D-Xylulose 5-phosphate (R05850, EC 5.1.3.4). Catalysed by L-ribulose-5-phosphate 4-epimerase: araD (UP12_11755).
  D-Glucuronolactone <=> D-Glucarate. D-Glucuronolactone + NAD+ + 2 H2O <=> D-Glucarate + NADH + H+ (R02957, EC 1.2.1.3). Catalysed by aldehyde dehydrogenase (NAD+): UP12_17720, UP12_09105, UP12_09505.
  2,5-Dioxopentanoate <=> 2-Oxoglutarate. 2,5-Dioxopentanoate + NADP+ + H2O <=> 2-Oxoglutarate + NADPH + H+ (R00264, EC 1.2.1.3). Catalysed by aldehyde dehydrogenase (NAD+): UP12_17720, UP12_09105, UP12_09505.
